Organism: Bos taurus
Category: Metabolic

## Description
A triglyceride (TG, triacylglycerol, TAG, or triacylglyceride) is an ester derived from glycerol and three fatty acids. Triglycerides are the main constituents of body fat in humans and other animals, as well as vegetable fat. They are also present in the blood to enable the bidirectional transference of adipose fat and blood glucose from the liver, and are a major component of human skin oils (Wikipedia). De novo biosynthesis of triglycerides is also known as the phosphatidic acid pathway, and it is mainly associated with the liver and adipose tissue. All membrane-localized enzymes are coloured dark green in the image. First, dihydroxyacetone phosphate (or glycerone phosphate) from glycolysis is used by the cytosolic enzyme glycerol-3-phosphate dehydrogenase [NAD(+)] to synthesize sn-glycerol 3-phosphate. Second, the mitochondrial outer membrane enzyme glycerol-3-phosphate acyltransferase esterifies an acyl-group to the sn-1 position of sn-glycerol 3-phosphate to form 1-acyl-sn-glycerol 3-phosphate (lysophosphatidic acid or LPA). The next three steps are localized to the endoplasmic reticulum membrane. The enzyme 1-acyl-sn-glycerol-3-phosphate acyltransferase converts LPA into phosphatidic acid (1,2-diacyl-sn-glycerol 3-phosphate) by esterifying an acyl-group to the sn-2 position of the glycerol backbone. Next, magnesium-dependent phosphatidate phosphatase catalyzes the conversion of phosphatidic acid into diacylglycerol. Last, the enzyme diacylglycerol O-acyltransferase synthesizes triacylglycerol from diacylglycerol and a fatty acyl-CoA.

## Reactions and transport
1. NADH + Dihydroxyacetone phosphate + Hydrogen Ion => NAD + Glycerol 3-phosphate; catalyst: Glycerol-3-phosphate dehydrogenase [NAD(+)], cytoplasmic (GPD1)
2. Meadoyl-CoA + Glycerol 3-phosphate => Coenzyme A + LPA(20:3(5Z,8Z,11Z)/0:0); catalyst: Dihydroxyacetone phosphate acyltransferase (GNPAT)
3. Transport: LPA(20:3(5Z,8Z,11Z)/0:0) [Mitochondrial Outer Membrane] => LPA(20:3(5Z,8Z,11Z)/0:0) [Endoplasmic Reticulum Membrane]
4. Arachidonyl-CoA + LPA(20:3(5Z,8Z,11Z)/0:0) => Coenzyme A + PA(20:3(5Z,8Z,11Z)/20:4(5Z,8Z,11Z,14Z)); catalyst: 1-acyl-sn-glycerol-3-phosphate acyltransferase alpha (AGPAT1)
5. PA(20:3(5Z,8Z,11Z)/20:4(5Z,8Z,11Z,14Z)) + Water => DG(20:3(5Z,8Z,11Z)/20:4(5Z,8Z,11Z,14Z)/0:0) + Phosphate; catalyst: Lipin 1 (LPIN1)
6. Tetracosanoyl-CoA + DG(20:3(5Z,8Z,11Z)/20:4(5Z,8Z,11Z,14Z)/0:0) => Coenzyme A + TG(20:3(5Z,8Z,11Z)/20:4(5Z,8Z,11Z,14Z)/24:0); catalyst: Diacylglycerol O-acyltransferase 1 (DGAT1)

## Linked pathways
Glycolysis via Dihydroxyacetone phosphate

## Proteins
Glycerol-3-phosphate dehydrogenase [NAD(+)], cytoplasmic (GPD1, Q5EA88); Dihydroxyacetone phosphate acyltransferase (GNPAT, A4IF87); Lipin 1 (LPIN1, E1BPE8); Diacylglycerol O-acyltransferase 1 (DGAT1, Q8MK44); 1-acyl-sn-glycerol-3-phosphate acyltransferase alpha (AGPAT1, Q95JH2)

## Metabolites
Arachidonyl-CoA; Coenzyme A; DG(20:3(5Z,8Z,11Z)/20:4(5Z,8Z,11Z,14Z)/0:0); Dihydroxyacetone phosphate; Glycerol 3-phosphate; Hydrogen Ion; LPA(20:3(5Z,8Z,11Z)/0:0); Meadoyl-CoA; NAD; NADH; PA(20:3(5Z,8Z,11Z)/20:4(5Z,8Z,11Z,14Z)); Phosphate; TG(20:3(5Z,8Z,11Z)/20:4(5Z,8Z,11Z,14Z)/24:0); Tetracosanoyl-CoA; Water

Pathway: De Novo Triacylglycerol Biosynthesis TG(20:3(5Z,8Z,11Z)/20:4(5Z,8Z,11Z,14Z)/24:0) (SMP0076628, PW077644)